2026724.0 (lanl/friendlyNets): Lipopolysaccharide biosynthesis
Organism: Chloroflexota bacterium
4 reactions and 4 genes.
The model file names no subsystems; reactions are grouped by the subsystem or pathway that their identifiers have in BiGG, VMH, KEGG or MetaCyc, so a group may be only a fragment of its pathway.

1. D-glycero-beta-D-manno-heptose 1,7-bisphosphate 7-phosphohydrolase (rxn03919_c0), EC 3.1.3.82
   D-Glycero-D-manno-heptose1-7-bisphosphate + H2O → D-Glycero-D-manno-heptose1-phosphate + Phosphate  (cytosol)
   Genes: UCD99277.1

2. CTP:3-deoxy-D-manno-octulosonate cytidylyltransferase (rxn02405_c0), EC 2.7.7.38
   KDO + CTP → CMP-KDO + PPi + H+  (cytosol)
   Genes: UCE00407.1

3. (R)-3-Hydroxytetradecanoly-[acyl-carrier-protein]:UDP-N-acetyl-glucosamine 3-O-(3-hydroxytetradecanoyl)transferase (rxn06729_c0), EC 2.3.1.129
   UDP-N-acetylglucosamine + H+ + HMA → UDP-3-O-(beta-hydroxymyristoyl)-N-acetylglucosamine + ACP  (cytosol)
   Genes: UCD98210.1

4. ATP:D-glycero-alpha-D-manno-heptose 7-phosphate 1-phosphotransferase (rxn16612_c0), EC 2.7.1.168
   (5R)-5-[(1R)-1-hydroxy-2-(phosphonatooxy)ethyl]-alpha-D-lyxopyranose + ATP → (5R)-5-[(1R)-1-hydroxy-2-(phosphonatooxy)ethyl]-1-O-phosphonato-alpha-D-lyxopyranose + ADP + H+  (cytosol)
   Genes: UCD97899.1